A KEGG organism pathway
Organism: Streptococcus pneumoniae TIGR4 (virulent serotype 4) (Prokaryotes > Bacteria > Bacilli > Streptococcus)
The steps and any description are KEGG's general ones. This genome's genes are matched to them by orthology.

## Genes
* SP_0148: ABC transporter, substrate-binding protein [K02424]
* rpoD (SP_1073): RNA polymerase sigma-70 factor [K03086]

The pathway described above: Flagellar assembly - Streptococcus pneumoniae TIGR4 (virulent serotype 4)
KEGG pathway spn02040
Class: Cellular Processes > Cell motility
